One subsystem of AGORA2 Enterococcus faecium LCT EF258, a genome-scale metabolic model of Enterococcus faecium LCT EF258, version 2.01: 18 reactions and 30 genes.

1. Methyltransferase, EC 2.1.1.-
   5 Methyltetrahydropteroyltri L glutamate + S-Adenosyl-L-homocysteine + H+ ⇌ S-Adenosyl-L-methionine + Tetrahydropteroyltri L glutamate  (cytosol)
   Genes: WP_002293466.1
   MetaNetX MNXR29256

2. S-adenosyl-L-methionine:S-adenosyl-L-methionine 3-amino-3-carboxypropyltransferase
   3 S-Adenosyl-L-methionine ⇌ 3 5-Methylthioadenosine + 4 H+ + Nicotianamine  (cytosol)
   Genes: D449_RS0106860 or WP_002292689.1

3. Adenosylhomocysteinase, EC 3.3.1.1
   S-Adenosyl-L-homocysteine + H2O ⇌ Adenosine + L-homocysteine  (cytosol)
   Genes: WP_002293246.1 or WP_002314540.1
   MetaNetX MNXR578

4. Cystathionine Beta-Synthase, EC 4.2.1.22
   L-homocysteine + L-serine → L-cystathionine + H2O  (cytosol)
   Genes: 1245478.3.1305_5.peg or 1245478.3.524_8.peg
   Rhea 10115; KEGG R01290; MetaNetX MNXR97019

5. Cystathionine G-Lyase, EC 4.4.1.1
   L-cystathionine + H2O → 2-Oxobutanoate + L-cysteine + Ammonium  (cytosol)
   Genes: D449_RS0103085
   Rhea 14008; KEGG R01001; MetaNetX MNXR97012

6. Cysteine Desulfhydrase, EC 4.4.1.1
   L-cysteine + H2O → Hydrogen sulfide + Ammonium + Pyruvate  (cytosol)
   Genes: D449_RS0103085 or (D449_RS0113735 or WP_002292688.1)
   MetaNetX MNXR82085

7. cysteine synthase, EC 2.5.1.47
   O-Acetyl-L-serine + Hydrogen sulfide → Acetate + L-cysteine + H+  (cytosol)
   Genes: 1245478.3.1305_5.peg or 1245478.3.524_8.peg
   MetaNetX MNXR30965

8. cysteine synthase (Thiosulfate), EC 2.5.1.47
   O-Acetyl-L-serine + Reduced thioredoxin + thiosulfate(2-) ⇌ Acetate + L-cysteine + H+ + Sulfite + Oxidized thioredoxin  (cytosol)
   Genes: WP_002292689.1 or D449_RS0106860
   MetaNetX MNXR82091

9. O-Acetyl-L-homoserine succinate-lyase (adding cysteine), EC 2.5.1.48
   O-Acetyl-L-homoserine + L-cysteine → Acetate + L-cystathionine + H+  (cytosol)
   Genes: 1245478.3.2579.peg
   MetaNetX MNXR79604

10. 3-sulfolactate bisulfite-lyase
   3-Sulfolactate ⇌ H+ + Pyruvate + Sulfite  (cytosol)
   Genes: D449_RS0101755 or WP_002292836.1

11. L-methionine-S-oxide reductase, reversible, EC 1.8.4.13, 1.8.4.14
   L-Methionine Sulfoxide + Reduced thioredoxin ⇌ H2O + L-methionine + Oxidized thioredoxin  (cytosol)
   Genes: D449_RS0103800 or D449_RS0105945 or D449_RS0108765 or D449_RS0103925
   MetaNetX MNXR83306

12. Methionine Adenosyltransferase, EC 2.5.1.6
   ATP + H2O + L-methionine → S-Adenosyl-L-methionine + phosphate + Diphosphate  (cytosol)
   Genes: D449_RS0109390
   Rhea 21083; KEGG R00177; MetaNetX MNXR101407

13. 5 methyltetrahydropteroyltriglutamate homocysteine S methyltransferase, EC 2.1.1.14
   5 Methyltetrahydropteroyltri L glutamate + L-homocysteine → L-methionine + Tetrahydropteroyltri L glutamate  (cytosol)
   Genes: 1245478.3.1522_20.peg or 1245478.3.311_20.peg
   MetaNetX MNXR7613

14. S-adenosylhomocysteine nucleosidase reversible, EC 3.2.2.9
   S-Adenosyl-L-homocysteine + H2O ⇌ Adenine + S-Ribosyl-L-homocysteine  (cytosol)
   Genes: D449_RS0102760 and D449_RS0102760
   MetaNetX MNXR579

15. S-ribosylhomocysteine cleavage enzyme, EC 4.4.1.21
   S-Ribosyl-L-homocysteine → 4,5-dihydroxy-2,3-pentanedione + L-homocysteine  (cytosol)
   Genes: D449_RS0103090
   MetaNetX MNXR4623

16. 3-Mercaptolactate:NAD+ Oxidoreductase, EC 1.1.1.27
   3-Mercaptolactate + NAD+ ⇌ H+ + 3-mercaptopyruvate + NADH  (cytosol)
   Genes: WP_002329192.1 or D449_RS0109280 or E6A31_RS12500 [WP_002287399.1] or D449_RS0107200
   MetaNetX MNXR69411

17. Serine acetyltransferase (EC 2.3.1.30)
   Acetyl-CoA + L-serine → O-Acetyl-L-serine + CoA  (cytosol)
   Genes: 1245478.3.1731_1.peg or 1245478.3.514_3.peg
   MetaNetX MNXR4808

18. L-Serine Ammonia-Lyase Ec:4.3.1.17
   L-serine → Ammonium + Pyruvate  (cytosol)
   Genes: D449_RS0110005 and D449_RS0110010
   MetaNetX MNXR84190

Subsystem: Methionine and cysteine metabolism